Pseudomonas putida KT2440 merged with RP_model_1_4 (brsynth/rptools): seed:Pentose phosphate pathway/Glucose6P to Xylulose5P
Organism: Pseudomonas putida KT2440
5 reactions and 4 genes.

1. R2579B3B7, EC 1.1.1.363, 1.1.1.49
   D-glucopyranose 6-phosphate + NADP(+) → H(+) + 6-phospho-D-glucono-1,5-lactone + NADPH  (cytoplasm)
   Genes: Q88P31_PSEPK

2. R3BABACC5, EC 3.1.1.31
   H2O + 6-phospho-D-glucono-1,5-lactone → H(+) + 6-phospho-D-gluconate  (cytoplasm)
   Genes: Q88P30_PSEPK

3. RE3198A0B, EC 1.1.1.351, 1.1.1.44
   6-phospho-D-gluconate + NADP(+) → CO2 + D-ribulose 5-phosphate + NADPH  (cytoplasm)
   Genes: Q88FP6_PSEPK

4. R243773E7, EC 5.1.3.1
   D-ribulose 5-phosphate ⇌ D-xylulose 5-phosphate  (cytoplasm)
   Genes: Q88QS3_PSEPK

5. RD7AE4A96, EC 1.1.1.363, 1.1.1.49
   NADP(+) + beta-D-glucose 6-phosphate → H(+) + 6-phospho-D-glucono-1,5-lactone + NADPH  (cytoplasm)
   Genes: Q88P31_PSEPK

Genes: Q88QS3_PSEPK, Q88P31_PSEPK, Q88P30_PSEPK, Q88FP6_PSEPK